Path2Models BMID000000141886: Aflatoxin biosynthesis
Organism: Streptosporangium roseum (strain ATCC 12428 / DSM 43021 / JCM 3005 / NI 9100)
1 reaction and 9 genes.
The model assigns no subsystems; reactions are grouped by the KEGG pathway of their KEGG reaction, so a group may be only a fragment of its pathway. Arrows are two-way because the pipeline did not curate directions.

reaction | equation | compartment | EC | gene rule | PMID
MNXR358_i: Acetyl-CoA:carbon-dioxide ligase (ADP-forming) | H(+) + malonyl-CoA(5-) + ADP + phosphate <=> acetyl-CoA(4-) + ATP + bicarbonate | intracellular | 6.4.1.2 | Sros_0567 or Sros_4191 or Sros_4192 or Sros_4193 or Sros_6580 or Sros_8318 or Sros_1299 or Sros_3798 or Sros_6412 | -